Arginine and proline metabolism in Lacticaseibacillus paracasei subsp. paracasei Lpp70
Subsystem of Lactobacillus paracasei subsp. paracasei Lpp70 (Tjmoutinho/Lactobacillus), a genome-scale metabolic model of Lacticaseibacillus paracasei subsp. paracasei Lpp70. It holds 10 reactions and 7 genes.
The model file names no subsystems; reactions are grouped by the subsystem or pathway that their identifiers have in BiGG, VMH, KEGG or MetaCyc, so a group may be only a fragment of its pathway.

1. ATP:L-glutamate 5-phosphotransferase, EC 2.7.2.11
   ATP + L-Glutamate ⇌ ADP + L-Glutamyl 5-phosphate  (cytosol)
   Genes: 1256198_._3_._peg_._1608

2. L-glutamate-5-semialdehyde:NADP+ 5-oxidoreductase (phosphorylating), EC 1.2.1.41
   NADPH + H+ + L-Glutamyl 5-phosphate → NADP + Phosphate + L-Glutamate5-semialdehyde  (cytosol)
   Genes: 1256198_._3_._peg_._1607

3. L-glutamate 5-semialdehyde dehydratase (spontaneous)
   L-Glutamate5-semialdehyde → H2O + H+ + 1-Pyrroline-5-carboxylate  (cytosol)

4. L-Proline:NADP+ 5-oxidoreductase, EC 1.5.1.2
   NADP + L-Proline ⇌ NADPH + 2 H+ + 1-Pyrroline-5-carboxylate  (cytosol)
   Genes: 1256198_._3_._peg_._1114

5. L-Proline:NAD+ 5-oxidoreductase, EC 1.5.1.2
   NAD + L-Proline ⇌ NADH + 2 H+ + 1-Pyrroline-5-carboxylate  (cytosol)
   Genes: 1256198_._3_._peg_._1114

6. L-Ornithine:2-oxo-acid aminotransferase, EC 2.6.1.13
   L-Glutamate + L-Glutamate5-semialdehyde → 2-Oxoglutarate + Ornithine  (cytosol)

7. L-ornithine carboxy-lyase (putrescine-forming), EC 4.1.1.17
   Ornithine + H+ → CO2 + Putrescine  (cytosol)
   Genes: 1256198_._3_._peg_._1587 or 1256198_._3_._peg_._350

8. gamma-glutamyl-gamma aminobutyric acid dehydrogenase, EC 1.2.1.-
   H2O + NADP + gamma-glutamyl-gamma-butyraldehyde → NADPH + 2 H+ + gamma-Glutamyl-GABA  (cytosol)
   Genes: 1256198_._3_._peg_._353

9. 4-aminobutanal:NAD+ 1-oxidoreductase, EC 1.2.1.-, 1.2.1.19, 1.2.1.3
   H2O + NAD + 4-Aminobutanal → NADH + 2 H+ + GABA  (cytosol)
   Genes: 1256198_._3_._peg_._353 or 1256198_._3_._peg_._2320

10. rxn05126, EC 1.2.1.-
   H2O + NAD + gamma-glutamyl-gamma-butyraldehyde → NADH + 2 H+ + gamma-Glutamyl-GABA  (cytosol)
   Genes: 1256198_._3_._peg_._353

Genes: 1256198_._3_._peg_._1608, 1256198_._3_._peg_._1587, 1256198_._3_._peg_._350, 1256198_._3_._peg_._353, 1256198_._3_._peg_._1114, 1256198_._3_._peg_._2320, 1256198_._3_._peg_._1607